# Cardiolipin Biosynthesis CL(15:0/i-16:0/17:0/22:0) (SMP0223115)

Organism: Homo sapiens
Category: Metabolite Pathway / Metabolic

## Description
Cardiolipin (CL) is an important component of the inner mitochondrial membrane where it constitutes about 20% of the total lipid composition. It is essential for the optimal function of numerous enzymes that are involved in mitochondrial energy metabolism (Wikipedia). Cardiolipin biosynthesis occurs mainly in the mitochondria, but there also exists an alternative synthesis route for CDP-diacylglycerol that takes place in the endoplasmic reticulum. This second route may supplement this pathway. All membrane-localized enzymes are coloured dark green in the image. First, dihydroxyacetone phosphate (or glycerone phosphate) from glycolysis is used by the cytosolic enzyme glycerol-3-phosphate dehydrogenase [NAD(+)] to synthesize sn-glycerol 3-phosphate. Second, the mitochondrial outer membrane enzyme glycerol-3-phosphate acyltransferase esterifies an acyl-group to the sn-1 position of sn-glycerol 3-phosphate to form 1-acyl-sn-glycerol 3-phosphate (lysophosphatidic acid or LPA). Third, the enzyme 1-acyl-sn-glycerol-3-phosphate acyltransferase converts LPA into phosphatidic acid (PA or 1,2-diacyl-sn-glycerol 3-phosphate) by esterifying an acyl-group to the sn-2 position of the glycerol backbone. PA is then transferred to the inner mitochondrial membrane to continue cardiolipin synthesis. Fourth, magnesium-dependent phosphatidate cytidylyltransferase catalyzes the conversion of PA into CDP-diacylglycerol. Fifth, CDP-diacylglycerol--glycerol-3-phosphate 3-phosphatidyltransferase synthesizes phosphatidylglycerophosphate (PGP). Sixth, phosphatidylglycerophosphatase and protein-tyrosine phosphatase dephosphorylates PGP to form phosphatidylglycerol (PG). Last, cardiolipin synthase catalyzes the synthesis of cardiolipin by transferring a phosphatidyl group from a second CDP-diacylglycerol to PG. It requires a divalent metal cation cofactor.

## Reactions among these elements
1. Dihydroxyacetone phosphate + NADH => Glycerol 3-phosphate + NAD; catalysed by Glycerol-3-phosphate dehydrogenase [NAD(+)], cytoplasmic (GPD1)
2. CDP-DG(15:0/15:0) + Glycerol 3-phosphate => PGP(15:0/15:0) + Cytidine monophosphate; catalysed by CDP-diacylglycerol--glycerol-3-phosphate 3-phosphatidyltransferase, mitochondrial

## Proteins
Glycerol-3-phosphate dehydrogenase [NAD(+)], cytoplasmic (GPD1, P21695); 1-Acyl-sn-glycerol-3-phosphate acyltransferase epsilon (AGPAT5, Q9NUQ2); Phosphatidate cytidylyltransferase 2 (CDS2, O95674); CDP-diacylglycerol--glycerol-3-phosphate 3-phosphatidyltransferase, mitochondrial (PGS1, Q32NB8); Phosphatidylglycerophosphatase and protein-tyrosine phosphatase 1 (PTPMT1, Q8WUK0); Cardiolipin synthase (CRLS1, Q9UJA2); Glycerol-3-phosphate acyltransferase

## Genes in the diagram
GPAM

## Metabolites
CDP-DG(15:0/15:0); Coenzyme A; Cytidine monophosphate; Cytidine triphosphate; Dihydroxyacetone phosphate; Glycerol 3-phosphate; Hydrogen Ion; LysoPA(15:0/0:0); NAD; NADH; Oleoyl-CoA; PA(15:0/15:0); PG(16:0/16:0); PGP(15:0/15:0); Phosphate; Pyrophosphate; Tetradecanoyl-CoA ; Water

## References
PMID 16678169, PMID 21173190, PMID 22409430, PMID 16460752, PMID 24549054, PMID 7772607, PMID 14702039, PMID 17974005